GECKO model of The Consensus Genome-Scale Metabolic Model of Yeast (SchubertP/DeleteriousGenes), a genome-scale metabolic model of Saccharomyces cerevisiae S288C: subsystems with one or two reactions

Superoxide metabolism
1. superoxide:superoxide oxidoreductase (SPODM), EC 1.15.1.1
   2 H+ + 2 superoxide + 0.111105 Superoxide dismutase [Cu-Zn] -> hydrogen peroxide + oxygen  (cytoplasm)
   Genes: SOD1 [YJR104C]
2. superoxide:superoxide oxidoreductase (SPODMm), EC 1.15.1.1
   2 H+ + 2 superoxide + 0.211428 Superoxide dismutase [Mn], mitochondrial -> hydrogen peroxide + oxygen  (mitochondrion)
   Genes: SOD2 [YHR008C]

Ascospore biosynthesis
1. 2,4-dienoyl-CoA reductase (trans-2,trans-4-dodecadienoyl-CoA) (r_2303), EC 1.3.1.34
   NADPH + trans-2,trans-4-dodecadienoyl-CoA + 1.21588 Peroxisomal 2,4-dienoyl-CoA reductase SPS19 [(3E)-enoyl-CoA-producing] -> trans-dodec-3-enoyl-CoA + NADP(+) + 3 H+  (peroxisome)
   Genes: SPS19 [YNL202W]
   Evidence: PMID 12697341
2. 2,4-dienoyl-CoA reductase (trans-2,trans-4-tetradecadienoyl-CoA) (r_2304), EC 1.3.1.34
   H+ + NADPH + trans-2,trans-4-tetradecadienoyl-CoA + 1.21588 Peroxisomal 2,4-dienoyl-CoA reductase SPS19 [(3E)-enoyl-CoA-producing] -> NADP(+) + trans-tetradec-3-enoyl-CoA  (peroxisome)
   Genes: SPS19 [YNL202W]
   Evidence: PMID 12697341

Threonylcarbamoyladenosine metabolism
1. ATP:L-threonyl,bicarbonate adenylyltransferase (r_4247), EC 2.7.7.87
   ATP + bicarbonate + L-threonine + 7.17462 Threonylcarbamoyl-AMP synthase -> diphosphate + H2O + L-Threonylcarbamoyladenylate  (cytoplasm)
   Genes: SUA5 [YGL169W]

DNA repair
1. 8-oxo-dGTP diphosphohydrolase (r_4279), EC 3.6.1.55
   H2O + 8-oxo-dGTP + 1.30667 Peroxisomal coenzyme A diphosphatase 1, peroxisomal -> diphosphate + H+ + 8-oxo-dGMP  (peroxisome)
   Genes: PCD1 [YLR151C]

Insect hormone biosynthesis
1. farnesal:NAD+ oxidoreductase (r_4307), EC 1.2.1.3
   H2O + NAD + 2-trans,6-trans-Farnesal + 4.11694 Fatty aldehyde dehydrogenase HFD1 -> 2 H+ + NADH + Farnesoic acid  (cytoplasm)
   Genes: HFD1 [YMR110C]
2. farnesal:NAD+ oxidoreductase (rev) (r_4307_REV), EC 1.2.1.3
   2 H+ + NADH + Farnesoic acid + 4.11694 Fatty aldehyde dehydrogenase HFD1 -> H2O + NAD + 2-trans,6-trans-Farnesal  (cytoplasm)
   Genes: HFD1 [YMR110C]

Taurine and hypotaurine metabolism
1. alkaline phosphatase (r_4351), EC 3.1.3.-
   H2O + cysteamine S-phosphate -> phosphate + cysteamine  (cytoplasm)
2. Cysteamine:oxygen oxidoreductase (r_4353), EC 1.13.11.19
   oxygen + cysteamine -> H+ + hypotaurine  (cytoplasm)

Transport[c, e]
1. hydrogen sulfide transport (tx_h2s_c2e)
   hydrogen sulfide [cytoplasm] + 0.480948 Uncharacterized transporter YIL166C [cytoplasm] -> hydrogen sulfide [extracellular]
   Genes: SOA1 [YIL166C]
2. taurocholate transport (tx_tchola_e2c)
   taurocholate [extracellular] + 0.480948 Uncharacterized transporter YIL166C [cytoplasm] -> taurocholate [cytoplasm]
   Genes: SOA1 [YIL166C]

Transport between c and e
1. heme a transport, cytoplasm-extracellular (tx_hemeA_c2e)
   heme a [cytoplasm] <-> heme a [extracellular]

Transport [er, ce]
1. transfer of N-glycosylated protein to cell membrane (PROTNGLYtce)
   G01813 [endoplasmic reticulum] -> protein N-glycosylated [cell envelope]

Cofactor biosynthesis
1. dimethylallylhydrolase (dmah)
   prenyl diphosphate(3-) [cytoplasm] + H2O [cytoplasm] -> dimethylallyl phosphate [mitochondrion] + H+ [cytoplasm] + phosphate [cytoplasm]